Glycine, serine and threonine metabolism in Lentilactobacillus buchneri subsp. silagei CD034
Subsystem of Lactobacillus buchneri CD034 (Tjmoutinho/Lactobacillus), a genome-scale metabolic model of Lentilactobacillus buchneri subsp. silagei CD034. It holds 17 reactions and 30 genes.
The model file names no subsystems; reactions are grouped by the subsystem or pathway that their identifiers have in BiGG, VMH, KEGG or MetaCyc, so a group may be only a fragment of its pathway.

reaction | equation | compartment | EC | gene rule | PMID
rxn00337_c: ATP:L-aspartate 4-phosphotransferase | ATP + L-Aspartate <=> ADP + 4-Phospho-L-aspartate | cytosol | 2.7.2.4 | (1071400_._3_._peg_._1994 or 1071400_._3_._peg_._2316) or 1071400_._3_._peg_._1771 | -
rxn01643_c: L-Aspartate-4-semialdehyde:NADP+ oxidoreductase (phosphorylating) | NADPH + H+ + 4-Phospho-L-aspartate => NADP + Phosphate + L-Aspartate4-semialdehyde | cytosol | 1.2.1.11 | 1071400_._3_._peg_._1986 or 1071400_._3_._peg_._1986 | -
rxn01301_c: L-Homoserine:NAD+ oxidoreductase | NAD + L-Homoserine <=> NADH + H+ + L-Aspartate4-semialdehyde | cytosol | 1.1.1.3 | 1071400_._3_._peg_._2317 or 1071400_._3_._peg_._2317 | -
rxn01302_c: L-Homoserine:NADP+ oxidoreductase | NADP + L-Homoserine <=> NADPH + H+ + L-Aspartate4-semialdehyde | cytosol | 1.1.1.3 | 1071400_._3_._peg_._2317 or 1071400_._3_._peg_._2317 | -
rxn01102_c: ATP:(R)-glycerate 3-phosphotransferase | ATP + Glycerate <=> ADP + H+ + 3-Phosphoglycerate | cytosol | 2.7.1.31 | 1071400_._3_._peg_._2374 or 1071400_._3_._peg_._2261 | -
rxn01101_c: 3-Phospho-D-glycerate:NAD+ 2-oxidoreductase | NAD + 3-Phosphoglycerate <=> NADH + H+ + 3-Phosphonooxypyruvate | cytosol | 1.1.1.95 | 1071400_._3_._peg_._1608 or 1071400_._3_._peg_._2121 or 1071400_._3_._peg_._311 or 1071400_._3_._peg_._59 or 1071400_._3_._peg_._645 or 1071400_._3_._peg_._66 or 1071400_._3_._peg_._828 | -
rxn02914_c: 3-Phosphoserine:2-oxoglutarate aminotransferase | 2-Oxoglutarate + phosphoserine <=> L-Glutamate + 3-Phosphonooxypyruvate | cytosol | 2.6.1.52 | 1071400_._3_._peg_._312 | -
rxn01013_c: D-Glycerate:NADP+ 2-oxidoreductase | NADP + Glycerate <=> NADPH + H+ + Hydroxypyruvate | cytosol | 1.1.1.79, 1.1.1.81 | (1071400_._3_._peg_._229 or 1071400_._3_._peg_._31) or (1071400_._3_._peg_._229 or 1071400_._3_._peg_._31) | -
rxn01011_c: D-Glycerate:NAD+ 2-oxidoreductase | NAD + Glycerate <=> NADH + H+ + Hydroxypyruvate | cytosol | 1.1.1.26, 1.1.1.29, 1.1.1.81 | (1071400_._3_._peg_._229 or 1071400_._3_._peg_._31) or (1071400_._3_._peg_._229 or 1071400_._3_._peg_._31) or (1071400_._3_._peg_._229 or 1071400_._3_._peg_._31) | -
rxn01300_c: ATP:L-homoserine O-phosphotransferase | ATP + L-Homoserine <=> ADP + H+ + O-Phospho-L-homoserine | cytosol | 2.7.1.39 | 1071400_._3_._peg_._1490 or 1071400_._3_._peg_._2319 | -
rxn01069_c: O-phospho-L-homoserine phosphate-lyase (adding water;L-threonine-forming) | H2O + O-Phospho-L-homoserine => Phosphate + L-Threonine | cytosol | 4.2.3.1, 4.2.99.2 | 1071400_._3_._peg_._2318 | -
rxn12191_c: rxn12191 | NADP + Choline <=> NADPH + H+ + Betaine aldehyde | cytosol | 1.1.1.-, 1.1.1.1 | 1071400_._3_._peg_._1274 or 1071400_._3_._peg_._1400 or 1071400_._3_._peg_._1795 or 1071400_._3_._peg_._2157 or 1071400_._3_._peg_._829 | -
rxn10770_c: choline dehydrogenase | NAD + Choline <=> NADH + H+ + Betaine aldehyde | cytosol | 1.1.1.1 | 1071400_._3_._peg_._1274 or 1071400_._3_._peg_._1400 or 1071400_._3_._peg_._1795 or 1071400_._3_._peg_._2157 or 1071400_._3_._peg_._829 | -
rxn00166_c: D-serine ammonia-lyase | D-Serine => NH3 + Pyruvate | cytosol | 4.3.1.18 | 1071400_._3_._peg_._2266 | -
rxn00692_c: 5,10-Methylenetetrahydrofolate:glycine hydroxymethyltransferase | H2O + Glycine + 5-10-Methylenetetrahydrofolate <=> L-Serine + Tetrahydrofolate | cytosol | 2.1.2.1 | 1071400_._3_._peg_._944 | -
rxn01964_c: L-serine hydro-lyase [adding 1-C-(indol-3-yl)glycerol 3-phosphate; L-tryptophan and glyceraldehyde-3-phosphate-forming] | L-Serine + Indoleglycerol phosphate => H2O + L-Tryptophan + Glyceraldehyde3-phosphate | cytosol | 4.2.1.20 | 1071400_._3_._peg_._2223 and 1071400_._3_._peg_._2224 | -
rxn06600_c: S-aminomethyldihydrolipoylprotein:(6S)-tetrahydrofolate aminomethyltransferase (ammonia-forming) | Tetrahydrofolate + S-Aminomethyldihydrolipoylprotein => NH3 + 5-10-Methylenetetrahydrofolate + Dihydrolipolprotein | cytosol | 2.1.2.10 | 1071400_._3_._peg_._405 | -

Genes: 1071400_._3_._peg_._1994, 1071400_._3_._peg_._2316, 1071400_._3_._peg_._1771, 1071400_._3_._peg_._2374, 1071400_._3_._peg_._2261, 1071400_._3_._peg_._944, 1071400_._3_._peg_._2317, 1071400_._3_._peg_._1986, 1071400_._3_._peg_._229, 1071400_._3_._peg_._31, 1071400_._3_._peg_._1490, 1071400_._3_._peg_._2319, 1071400_._3_._peg_._1274, 1071400_._3_._peg_._1400, 1071400_._3_._peg_._1795, 1071400_._3_._peg_._2157, 1071400_._3_._peg_._829, 1071400_._3_._peg_._2318, 1071400_._3_._peg_._1608, 1071400_._3_._peg_._2121, 1071400_._3_._peg_._311, 1071400_._3_._peg_._59, 1071400_._3_._peg_._645, 1071400_._3_._peg_._66, 1071400_._3_._peg_._828, 1071400_._3_._peg_._405, 1071400_._3_._peg_._2266, 1071400_._3_._peg_._2223, 1071400_._3_._peg_._2224, 1071400_._3_._peg_._312